One carbon pool by folate in Lactiplantibacillus plantarum
Subsystem of Lactobacillus plantarum strain I08 (Tjmoutinho/Lactobacillus), a genome-scale metabolic model of Lactiplantibacillus plantarum. It holds 11 reactions and 7 genes.
The model file names no subsystems; reactions are grouped by the subsystem or pathway that their identifiers have in BiGG, VMH, KEGG or MetaCyc, so a group may be only a fragment of its pathway.

reaction | equation | compartment | EC | gene rule | PMID
5-methyltetrahydrofolate:NADP+ oxidoreductase | NADP + 5-Methyltetrahydrofolate ⇌ NADPH + H+ + 5-10-Methylenetetrahydrofolate | cytosol | 1.5.1.20 | 1590_._340_._peg_._1736 | -
5,10-methylenetetrahydrofolate:NADP+ oxidoreductase | NADP + 5-10-Methylenetetrahydrofolate ⇌ NADPH + 5-10-Methenyltetrahydrofolate | cytosol | 1.5.1.5 | 1590_._340_._peg_._607 and 1590_._340_._peg_._607 | -
5,10-Methenyltetrahydrofolate 5-hydrolase(decyclizing) | H2O + 5-10-Methenyltetrahydrofolate ⇌ H+ + 10-Formyltetrahydrofolate | cytosol | 3.5.4.9 | 1590_._340_._peg_._766 or (1590_._340_._peg_._607 and 1590_._340_._peg_._607) | -
Formate:tetrahydrofolate ligase (ADP-forming) | ATP + Formate + Tetrahydrofolate ⇌ ADP + Phosphate + 10-Formyltetrahydrofolate | cytosol | 6.3.4.3 | 1590_._340_._peg_._766 | -
rxn03005 | 2 H+ + Tetrahydrofolate + N-Formyl-GAR ⇌ H2O + 5-10-Methenyltetrahydrofolate + GAR | cytosol | 2.1.2.2 | 1590_._340_._peg_._1914 | -
S-Aminomethyldihydrolipoylprotein:(6S)-tetrahydrofolate aminomethyltransferase (ammonia-forming) | H2O + 5-10-Methenyltetrahydrofolate ⇌ H+ + 5-Formyltetrahydrofolate | cytosol | 2.1.2.10 | 1590_._340_._peg_._1914 | -
5-Formyltetrahydrofolate:L-glutamate N-formiminotransferase | L-Glutamate + 5-Formyltetrahydrofolate ⇌ H+ + Tetrahydrofolate + N-Formyl-L-glutamate | cytosol | 2.1.2.5 | 1590_._340_._peg_._623 | -
5,6,7,8-Tetrahydrofolate:NADP+ oxidoreductase | NADP + Tetrahydrofolate ⇌ NADPH + H+ + Dihydrofolate | cytosol | 1.5.1.3 | 1590_._340_._peg_._1174 | -
Dihydrofolate:NADP+ oxidoreductase | NADP + Dihydrofolate ⇌ NADPH + H+ + Folate | cytosol | 1.5.1.3 | 1590_._340_._peg_._1174 | -
5-Formyltetrahydrofolate cyclo-ligase (ADP-forming) | ATP + 5-Formyltetrahydrofolate → ADP + Phosphate + 5-10-Methenyltetrahydrofolate | cytosol | 6.3.3.2 | 1590_._340_._peg_._581 | -
5-methyltetrahydrofolate:NAD+ oxidoreductase | NAD + 5-Methyltetrahydrofolate ⇌ NADH + H+ + 5-10-Methylenetetrahydrofolate | cytosol | 1.5.1.20 | 1590_._340_._peg_._1736 | -